2-Acyl-sn-glycero-3-phosphoglycerol (N-C14:0) metabolism (SMP0677049)

Organism: Escherichia coli (strain ATCC 8739 / DSM 1576 / Crooks)
Category: Metabolite Pathway / Metabolic
Propagated by homology from SMP0653532

Description
The metabolism of 1-Acyl-sn-glycero-3-phosphoethanolamine compounds represents a tightly coordinated sequence of biosynthetic and degradative processes that connect lipid metabolism with central carbon pathways such as glycolysis. The pathway typically begins with the formation of glycerol 3-phosphate, generated through the NADPH-dependent reduction of dihydroxyacetone phosphate (DHAP) by glycerol-3-phosphate dehydrogenase, linking the lipid pathway to glycolytic intermediates. This glycerol 3-phosphate then serves as a foundational scaffold for phospholipid biosynthesis. In the first acylation step, glycerol-3-phosphate acyltransferase transfers an acyl group from a corresponding acyl-CoA (such as lauroyl-, myristoyl-, or palmitoyl-CoA) to the sn-1 position, producing a lysophosphatidic acid (LysoPA) species. A second acyl chain, typically unsaturated, is added at the sn-2 position by 1-acylglycerol-3-phosphate O-acyltransferase, forming a fully acylated phosphatidic acid (PA). This PA is then activated by CDP-diglyceride synthetase using cytidine triphosphate (CTP) to yield CDP-diacylglycerol (CDP-DG), a key intermediate in the biosynthesis of phospholipids. Through the action of phosphatidylserine synthase, L-serine is incorporated to form phosphatidylserine (PS), which is subsequently decarboxylated by phosphatidylserine decarboxylase to produce phosphatidylethanolamine (PE). This PE can then undergo N-acylation of its ethanolamine headgroup, catalyzed by phospholipase A1, which transfers an additional acyl group (often saturated) from an acyl-CoA to form 1-Acyl-sn-glycero-3-phosphoethanolamine (N-acyl-PE). At this point, the N-acyl-PE molecule may function as a membrane-associated signaling or structural lipid. However, it can also be routed back into central metabolism. Glycerophosphoryl diester phosphodiesterase hydrolyzes the compound to yield 1-acyl-sn-glycerol 3-phosphate, ethanolamine, and a proton. The liberated ethanolamine is further catabolized by ethanolamine ammonia-lyase, which converts it into acetaldehyde and ammonia. Acetaldehyde is then oxidized by acetaldehyde dehydrogenase in the presence of NAD⁺ and Coenzyme A to form acetyl-CoA, a core metabolic intermediate that feeds directly into the TCA cycle or glycolysis via the acetyl-CoA.

References
PMID 8041620, PMID 9278503, PMID 16738553, PMID 10074094, PMID 6251087, PMID 6997313, PMID 1557036, PMID 2995358, PMID 2002065, PMID 9205837, PMID 3042771, PMID 7610040, PMID 1851953, PMID 2829735